# Pinene, camphor and geraniol degradation - Bacillus amyloliquefaciens IT-45
KEGG pathway bami00907
Organism: Bacillus amyloliquefaciens IT-45 (Prokaryotes > Bacteria > Bacilli > Bacillus)
Derived from the reference map by orthology, which does not show that the pathway is active here.
Class: Metabolism > Metabolism of terpenoids and polyketides

[Reactions]
  3-Hydroxy-3-(4-methylpent-3-en-1-yl)glutaryl-CoA => 7-Methyl-3-oxo-6-octenoyl-CoA. 3-Hydroxy-3-(4-methylpent-3-en-1-yl)glutaryl-CoA <=> 7-Methyl-3-oxo-6-octenoyl-CoA + Acetate (R08090, EC 4.1.3.4). Catalysed by hydroxymethylglutaryl-CoA lyase: KSO_010190.
  7-Methyl-3-oxo-6-octenoyl-CoA => 5-Methylhex-4-enoyl-CoA. 7-Methyl-3-oxo-6-octenoyl-CoA + CoA <=> 5-Methylhex-4-enoyl-CoA + Acetyl-CoA (R08091, EC 2.3.1.16). Catalysed by acetyl-CoA acyltransferase: KSO_004190.
  5-Methyl-3-oxo-4-hexenoyl-CoA => 3-Methylcrotonyl-CoA. 5-Methyl-3-oxo-4-hexenoyl-CoA + CoA <=> 3-Methylcrotonyl-CoA + Acetyl-CoA (R08095, EC 2.3.1.16). Catalysed by acetyl-CoA acyltransferase: KSO_004190.
